One subsystem of Gut microbiome atlas model msp_0845, a genome-scale metabolic model of [Clostridium] sp. CAG:440 (metagenomic species pangenome msp_0845): 6 reactions.
The model file names no subsystems; reactions are grouped by the subsystem or pathway that their identifiers have in BiGG, VMH, KEGG or MetaCyc, so a group may be only a fragment of its pathway.

- Ribose 1-phosphate ⇌ ribose-5-phosphate in the cytosol. D-Ribose 1,5-phosphomutase (EC 5.4.2.2, 5.4.2.7), no gene assigned.
- ATP + ribose-5-phosphate → AMP + PRPP in the cytosol. ATP:D-ribose-5-phosphate pyrophosphotransferase (EC 2.7.6.1), no gene assigned.
- ribose-5-phosphate ⇌ D-Ribulose5-phosphate in the cytosol. D-Ribose-5-phosphate ketol-isomerase (EC 5.3.1.6), no gene assigned.
- NADP + 6-Phospho-D-gluconate ⇌ NADPH + CO2 + D-Ribulose5-phosphate in the cytosol. 6-Phospho-D-gluconate:NADP+ 2-oxidoreductase (decarboxylating) (EC 1.1.1.44), no gene assigned.
- D-Ribulose5-phosphate ⇌ D-Xylulose5-phosphate in the cytosol. D-Ribulose-5-phosphate 3-epimerase (EC 5.1.3.1), no gene assigned.
- Glyceraldehyde3-phosphate + Sedoheptulose7-phosphate → ribose-5-phosphate + D-Xylulose5-phosphate in the cytosol. Sedoheptulose-7-phosphate:D-glyceraldehyde-3-phosphate (EC 2.2.1.1), no gene assigned.

Subsystem: Pentose phosphate pathway